AGORA2 Salmonella enterica subsp enterica serovar Newport str CVM N1543: Steroid metabolism
Organism: Salmonella enterica subsp enterica serovar Newport str CVM N1543
5 reactions and 7 genes.

1. 3alpha,7alpha,24-trihydroxy-5beta-cholestanoyl-CoA oxidoreductase (NAD) (CE5166OR)
   25(S)-trihydroxycoprostanoyl-CoA + NAD+ <-> 3a,7a-Dihydroxy-5b-24-oxocholestanoyl-CoA + H+ + NADH  (cytosol)
   Genes: SEEN543_RS01450 or SEEN543_RS04160

2. cholesterol ester acylhydrolase (CHEAH)
   H2O + cholesterol ester <-> R total 2 position + cholesterol + H+  (cytosol)
   Genes: WP_000632386.1

3. 11-Deoxycorticosterone ketol-isomerase (DOCTNKI)
   11-deoxycorticosterone <-> 20-Hydroxy-3-oxopregn-4-en-21-al  (cytosol)
   Genes: SEEN543_RS09590 or WP_000724126.1

4. 20Alpha-Hydroxycholesterol, Hydrogen-Donor:Oxygen Oxidoreductase (17-Alpha-Hydroxylating) (HMR_1933), EC 1.14.99.9
   20-hydroxycholesterol + H+ + NADPH + O2 -> 17Alpha,20Alpha-Dihydroxycholesterol + H2O + NADP+  (cytosol)
   Genes: WP_000149288.1

5. Steryl-Sulfatase (STS1), EC 3.1.6.2
   3beta-hydroxyandrost-5-en-17-one 3-sulfate(1-) + H2O -> 3beta-hydroxyandrost-5-en-17-one + H+ + sulfate  (cytosol)
   Genes: SEEN543_RS13595

Genes: SEEN543_RS01450, SEEN543_RS04160, WP_000632386.1, SEEN543_RS09590, WP_000724126.1, WP_000149288.1, SEEN543_RS13595